Pathway: Sphingolipid metabolism - Serratia sp. B1
KEGG pathway serb00600
Organism: Serratia sp. B1 (Prokaryotes > Bacteria > Enterobacteria > Serratia)
Projected from a reference pathway through KEGG orthologs, so not all of it need apply to this organism.
Only part of this genome's gene assignments is listed here.
Class: Metabolism > Lipid metabolism

[Reactions]
- Gangliotriaosylceramide-II3 sulfate => Lactosylceramide sulfate. Gangliotriaosylceramide-II3 sulfate + H2O <=> Lactosylceramide sulfate + N-Acetyl-D-galactosamine (R12963, EC 3.2.1.52). Catalysed by hexosaminidase: QEP77_20720.
- Globoside => alpha-D-Galactosyl-(1->4)-beta-D-galactosyl-(1->4)-beta-D-glucosyl-(1<->1)-ceramide. alpha-D-Galactosyl-(1->4)-beta-D-galactosyl-(1->4)-beta-D-glucosyl-(1<->1)-ceramide + N-Acetyl-D-galactosamine <=> Globoside + H2O (R04184, EC 3.2.1.52). Catalysed by hexosaminidase: QEP77_20720.
- N-Acetyl-D-galactosaminyl-(N-acetylneuraminyl)-D-galactosyl-D-glucosylceramide => GM3. N-Acetyl-D-galactosaminyl-(N-acetylneuraminyl)-D-galactosyl-D-glucosylceramide + H2O <=> GM3 + N-Acetyl-D-galactosamine (R04586, EC 3.2.1.52). Catalysed by hexosaminidase: QEP77_20720.
- GA2 => Lactosylceramide. GA2 + H2O <=> Lactosylceramide + N-Acetyl-D-galactosamine (R03492, EC 3.2.1.52). Catalysed by hexosaminidase: QEP77_20720.
